Automatically generated from KEGG database (eljungqvist/eciGEL): Riboflavin metabolism
Organism: an organism or community that the file does not name
12 reactions and 9 genes.

reaction | equation | compartment | EC | gene rule | PMID
R00425: GTP 7,8-8,9-dihydrolase (diphosphate-forming) | 3 H2O + GTP => Diphosphate + Formate + 2 H+ + 2,5-Diamino-6-(5-phospho-D-ribosylamino)pyrimidin-4(3H)-one | cytosol | 3.5.4.25 | IB49_03265 | -
R03459: 2,5-Diamino-6-hydroxy-4-(5-phosphoribosylamino)-pyrimidine 2-aminohydrolase | H2O + 2,5-Diamino-6-(5-phospho-D-ribosylamino)pyrimidin-4(3H)-one <=> Ammonia + 5-Amino-6-(5'-phosphoribosylamino)uracil | cytosol | 3.5.4.26 | IB49_03275 | -
R03458: 5-amino-6-(5-phosphoribitylamino)uracil:NADP+ 1'-oxidoreductase | NADP+ + 5-Amino-6-(5'-phospho-D-ribitylamino)uracil <=> NADPH + H+ + 5-Amino-6-(5'-phosphoribosylamino)uracil | cytosol | 1.1.1.193 | IB49_03275 | -
R05706: FMNH2:NADP+ oxidoreductase | NADP+ + Reduced FMN => NADPH + FMN + 2 H+ | cytosol | 1.5.1.38, 1.5.1.39, 1.5.1.- | IB49_00225 or IB49_08425 | -
R00161: ATP:FMN adenylyltransferase | ATP + FMN + H+ => Diphosphate + FAD | cytosol | - | IB49_16565 | -
R07280: 5-amino-6-(5-phospho-D-ribitylamino)uracil phosphohydrolase | H2O + 5-Amino-6-(5'-phospho-D-ribitylamino)uracil => Orthophosphate + 5-Amino-6-(1-D-ribitylamino)uracil | cytosol | 3.1.3.104 | IB49_14025 | -
R04457: 5-amino-6-(D-ribitylamino)uracil butanedionetransferase | 5-Amino-6-(1-D-ribitylamino)uracil + L-3,4-Dihydroxybutan-2-one 4-phosphate => 2 H2O + Orthophosphate + H+ + 6,7-Dimethyl-8-(D-ribityl)lumazine | cytosol | 2.5.1.78 | IB49_03260 | -
R00066: 6,7-Dimethyl-8-(1-D-ribityl)lumazine:6,7-dimethyl-8-(1-D-ribityl)lumazine 2,3-butanediyltransferase | H+ + 2 6,7-Dimethyl-8-(D-ribityl)lumazine => Riboflavin + 5-Amino-6-(1-D-ribitylamino)uracil | cytosol | 2.5.1.9 | IB49_03270 | -
R00549: ATP:riboflavin 5'-phosphotransferase | ATP + Riboflavin => ADP + FMN + H+ | cytosol | - | IB49_16565 | -
R07281: D-ribulose 5-phosphate formate-lyase (L-3,4-dihydroxybutan-2-one 4-phosphate-forming) | D-Ribulose 5-phosphate => Formate + H+ + L-3,4-Dihydroxybutan-2-one 4-phosphate | cytosol | 4.1.99.12 | IB49_03265 | -
R09748: FADH2:NAD+ oxidoreductase | NAD+ + FADH2 => NADH + FAD + 2 H+ | cytosol | 1.5.1.36, 1.5.1.37, 1.5.1.45 | IB49_07205 | - Closed in the default model.
R09750: reduced-riboflavin:NAD+ oxidoreductase | NAD+ + Reduced riboflavin => NADH + 2 H+ + Riboflavin | cytosol | 1.5.1.36, 1.5.1.41 | IB49_07205 | -

Genes: IB49_03270, IB49_03265, IB49_03275, IB49_03260, IB49_00225, IB49_08425, IB49_14025, IB49_07205, IB49_16565